recon2 (ImNotaGit/MTA), a genome-scale metabolic model of Homo sapiens: subsystems with one or two reactions

Stilbene, coumarine and lignin synthesis
- H2O + cis-beta-D-Glucosyl-2-hydroxycinnamate -> H+ + cis-2-coumarate + D-glucose in the cytosol. beta-D-Glucosyl-2-coumarinate glucohydrolase (EC 3.2.1.21), encoded by GBA3. PMID 6796580.
- O2 + 2 trans-4-coumarate -> 2 trans-caffeate in the cytosol. 4-Coumarate:oxygen oxidoreductase (EC 1.14.18.1), encoded by TYR.

Lipoate metabolism
- H2O + H+ + lipoyllysine <-> L-lysinium(1+) + Lipoate in the cytosol. RE2459 (EC 3.1.1.13), no gene assigned. PMID 2502979.
- ATP + Lipoate <-> Diphosphate + lipoyl-AMP(1-) in the cytosol. RE1944 (EC 2.7.7.63, 6.3.1.20), no gene assigned. PMID 10103005.